Alcanivorax-pacificus (paromita98/RECONSTRUCTION-OF-GENOME-SCALE-METABOLIC-MODEL): dibenzofuran degradation
Organism: Isoalcanivorax pacificus
4 reactions.

reaction | equation | compartment | EC | gene rule | PMID
rxn01898_c0: 2,6-Dioxo-6-phenylhexa-3-enoate benzoylhydrolase | H2O + 2,6-Dioxo-6-phenylhexa-3-enoate -> H+ + Benzoate + Oxopent-4-enoate | cytosol | 3.7.1.8 | - | -
rxn03660_c0: 2-Hydroxy-6-oxo-6-(4'-chlorophenyl)-hexa-2,4-dienoate benzoylhydrolase | H2O + 2-Hydroxy-6-oxo-6-(4'-chlorophenyl)-hexa-2,4-dienoate -> H+ + Oxopent-4-enoate + 4-Chlorobenzoate | cytosol | 3.7.1.8 | - | -
rxn03661_c0: 2-hydroxy-6-oxo-6-(2-hydroxyphenyl)-hexa-2,4-dienoate benzoylhydrolase | H2O + 2-Hydroxy-6-oxo-6-(2-hydroxyphenyl)-hexa-2,4-dienoate -> H+ + Oxopent-4-enoate + SALC | cytosol | 3.7.1.8 | - | -
rxn03662_c0: 2-hydroxy-6-oxo-6-(2-hydroxyphenoxy)-hexa-2,4-dienoate benzoylhydrolase | H2O + 2-Hydroxy-6-oxo-6-(2-hydroxyphenoxy)-hexa-2,4-dienoate <-> H+ + Catechol + 2-Hydroxymuconate | cytosol | 3.7.1.8 | - | -